One subsystem of EMBL GEMs Murdochiella massiliensis SIT12, a genome-scale metabolic model of Murdochiella massiliensis SIT12: 27 reactions and 9 genes.
The model file names no subsystems; reactions are grouped by the subsystem or pathway that their identifiers have in BiGG, VMH, KEGG or MetaCyc, so a group may be only a fragment of its pathway.

1. Acetaldehyde reversible transport
   Acetaldehyde [extracellular space] <=> Acetaldehyde [cytosol]
   Genes: none (spontaneous)

2. 2 oxoglutarate reversible transport via symport
   2-Oxoglutarate [extracellular space] + H+ [extracellular space] <=> 2-Oxoglutarate [cytosol] + H+ [cytosol]

3. L alanine reversible transport via proton symport
   L-Alanine [extracellular space] + H+ [extracellular space] <=> L-Alanine [cytosol] + H+ [cytosol]
   Genes: WP_066924491.1 or WP_066926151.1

4. Alanine-Sodium symporter
   L-Alanine [extracellular space] + Sodium [extracellular space] => L-Alanine [cytosol] + Sodium [cytosol]
   Genes: WP_066924491.1

5. L arganine reversible transport via proton symport
   L-Arginine [extracellular space] + H+ [extracellular space] => L-Arginine [cytosol] + H+ [cytosol]

6. Benzoate transport (diffusion)
   Benzoate [extracellular space] <=> Benzoate [cytosol]
   Genes: none (spontaneous)

7. Lysine/Cadaverine antiporter
   1,5-Diaminopentane [cytosol] + H+ [extracellular space] + L-Lysine [extracellular space] => H+ [cytosol] + L-Lysine [cytosol] + 1,5-Diaminopentane [extracellular space]

8. CO2 transporter via diffusion
   CO2 [extracellular space] <=> CO2 [cytosol]
   Genes: none (spontaneous)

9. Glyceraldehyde facilitated diffusion
   D-Glyceraldehyde [extracellular space] <=> D-Glyceraldehyde [cytosol]

10. Glycolate transport via proton symport, reversible
   Glycolate [extracellular space] + H+ [extracellular space] <=> Glycolate [cytosol] + H+ [cytosol]

11. Glycine reversible transport via proton symport
   Glycine [extracellular space] + H+ [extracellular space] <=> Glycine [cytosol] + H+ [cytosol]
   Genes: WP_066924491.1

12. Guanine reversible transport via proton symport
   Guanine [extracellular space] + H+ [extracellular space] => Guanine [cytosol] + H+ [cytosol]
   Genes: WP_066923693.1

13. H2O transport via diffusion
   H2O [extracellular space] <=> H2O [cytosol]
   Genes: none (spontaneous)

14. H2St
   Hydrogen sulfide [extracellular space] <=> Hydrogen sulfide [cytosol]
   Genes: none (spontaneous)

15. Hypoxanthine reversible transport via proton symport
   H+ [extracellular space] + Hypoxanthine [extracellular space] => H+ [cytosol] + Hypoxanthine [cytosol]
   Genes: WP_066923693.1

16. L-idonate transport via proton symport, reversible, EC 3.6.3
   H+ [extracellular space] + L-Idonate [extracellular space] <=> H+ [cytosol] + L-Idonate [cytosol]
   Genes: WP_066922978.1

17. Indole transport via proton symport, reversible
   H+ [extracellular space] + Indole [extracellular space] <=> H+ [cytosol] + Indole [cytosol]

18. Potassium reversible transport  via proton symport
   H+ [extracellular space] + Potassium [extracellular space] => H+ [cytosol] + Potassium [cytosol]
   Genes: WP_066924104.1 or WP_066924156.1 or (WP_066924156.1 and WP_066924158.1)

19. Nicotinamide acid uptake
   Nicotinamide [extracellular space] => Nicotinamide [cytosol]

20. Ammonia reversible transport
   Ammonium [extracellular space] <=> Ammonium [cytosol]
   Genes: none (spontaneous)

21. NMN permease
   NMN [extracellular space] => NMN [cytosol]

22. O2 transport  diffusion
   O2 [extracellular space] <=> O2 [cytosol]
   Genes: none (spontaneous)

23. L proline reversible transport via proton symport
   H+ [extracellular space] + L-Proline [extracellular space] <=> H+ [cytosol] + L-Proline [cytosol]
   Genes: WP_066926081.1

24. Na+/Proline-L symporter
   Sodium [extracellular space] + L-Proline [extracellular space] => Sodium [cytosol] + L-Proline [cytosol]
   Genes: WP_066926081.1

25. Putrescine/ornithine antiporter
   Ornithine [cytosol] + Putrescine [extracellular space] <=> Putrescine [cytosol] + Ornithine [extracellular space]

26. Thiamine transport in via proton symport
   H+ [extracellular space] + Thiamin [extracellular space] => H+ [cytosol] + Thiamin [cytosol]

27. Uracil transport via facilated diffusion
   Uracil [extracellular space] <=> Uracil [cytosol]
   Genes: WP_066924182.1

Subsystem: Transport, extracellular